AGORA2 Staphylococcus aureus ST228 15532: Propanoate metabolism
Organism: Staphylococcus aureus ST228 15532
5 reactions and 7 genes.

1. Acetoacetyl Coenzyme A:Acetate Coa-Transferase (AACOAT), EC 6.2.1.16
   Acetoacetate + ATP + Coenzyme A => Acetoacetyl-CoA + AMP + Diphosphate  (cytosol)
   Genes: (Staphylococcus_aureus_ST228_15532__.RAST.CDS.203 or Staphylococcus_aureus_ST228_15532__.RAST.CDS.528 or Staphylococcus_aureus_ST228_15532__.RAST.CDS.148) and unknown gene

2. 2-Oxobutanoate formate lyase (OBTFL), EC 2.3.1.54
   2-Oxobutanoate + Coenzyme A => Formate + Propanoyl-CoA  (cytosol)
   Genes: Staphylococcus_aureus_ST228_15532__.RAST.CDS.195

3. Phosphate acetyltransferase (PTA2), EC 2.3.1.8
   hydrogenphosphate + Propanoyl-CoA => Coenzyme A + Propanoyl phosphate  (cytosol)
   Genes: Staphylococcus_aureus_ST228_15532__.RAST.CDS.541

4. Propionate kinase (PPAKr), EC 2.7.2.1
   ADP + Propanoyl phosphate <=> ATP + Propionate  (cytosol)
   Genes: Staphylococcus_aureus_ST228_15532__.RAST.CDS.1583

5. Acetate Coenzyme A Ligase (ADP-Forming) (ACCOAL), EC 6.2.1.13
   ATP + Coenzyme A + Propionate => ADP + hydrogenphosphate + Propanoyl-CoA  (cytosol)
   Genes: unknown gene and Staphylococcus_aureus_ST228_15532__.RAST.CDS.1606

Genes: Staphylococcus_aureus_ST228_15532__.RAST.CDS.203, Staphylococcus_aureus_ST228_15532__.RAST.CDS.528, Staphylococcus_aureus_ST228_15532__.RAST.CDS.148, Staphylococcus_aureus_ST228_15532__.RAST.CDS.1606, Staphylococcus_aureus_ST228_15532__.RAST.CDS.195, Staphylococcus_aureus_ST228_15532__.RAST.CDS.1583, Staphylococcus_aureus_ST228_15532__.RAST.CDS.541